One subsystem of AGORA 1.03 Bartonella quintana Toulouse, a genome-scale metabolic model of Bartonella quintana Toulouse: 8 reactions and 5 genes.

1. NAD Kinase, EC 2.7.1.23
   ATP + NAD+ -> ADP + H+ + NADP+  (cytosol)
   Genes: 283165.6.peg.817

2. NAD kinase (dTTP), EC 2.7.1.23
   dTTP + NAD+ -> dTDP + H+ + NADP+  (cytosol)
   Genes: 283165.6.peg.817

3. nicotinamidase, EC 3.5.1.19
   H2O + Nicotinamide -> Nicotinate + Ammonium  (cytosol)
   Genes: 283165.6.peg.1063

4. NAPRTase, EC 2.4.2.11
   H+ + Nicotinate + 5-Phospho-alpha-D-ribose 1-diphosphate -> Nicotinate D-ribonucleotide + Diphosphate  (cytosol)
   Genes: 283165.6.peg.101

5. Nicotinate-Nucleotide Adenylyltransferase, EC 2.7.7.1, 2.7.7.18
   ATP + H+ + Nicotinate D-ribonucleotide -> Deamino-NAD+ + Diphosphate  (cytosol)
   Genes: 283165.6.peg.188

6. NAD synthase (nh3), EC 6.3.1.5, 6.3.5.1
   ATP + Deamino-NAD+ + Ammonium -> AMP + H+ + NAD+ + Diphosphate  (cytosol)
   Genes: 283165.6.peg.820

7. NAD Synthase (Glutamine-Hydrolysing), EC 6.3.5.1
   ATP + Deamino-NAD+ + L-glutamine + H2O -> AMP + L-glutamate(1-) + H+ + NAD+ + Diphosphate  (cytosol)
   Genes: 283165.6.peg.820

8. Nicotinate-nucleotide dimethylbenzimidazole phosphoribosyltransferase, EC 2.4.2.21
   5,6-Dimethylbenzimidazole + Nicotinate D-ribonucleotide -> N1-(5-Phospho-alpha-D-ribosyl)-5,6-dimethylbenzimidazole + H+ + Nicotinate  (cytosol)

Subsystem: NAD metabolism